Cardiolipin Biosynthesis CL(13:0/a-13:0/i-13:0/23:0) (SMP0270670)

Organism: Mus musculus
Category: Metabolite Pathway / Metabolic

Summary:
Cardiolipin (CL) is an important component of the inner mitochondrial membrane where it constitutes about 20% of the total lipid composition. It is essential for the optimal function of numerous enzymes that are involved in mitochondrial energy metabolism (Wikipedia). Cardiolipin biosynthesis occurs mainly in the mitochondria, but there also exists an alternative synthesis route for CDP-diacylglycerol that takes place in the endoplasmic reticulum. This second route may supplement this pathway. All membrane-localized enzymes are coloured dark green in the image. First, dihydroxyacetone phosphate (or glycerone phosphate) from glycolysis is used by the cytosolic enzyme glycerol-3-phosphate dehydrogenase [NAD(+)] to synthesize sn-glycerol 3-phosphate. Second, the mitochondrial outer membrane enzyme glycerol-3-phosphate acyltransferase esterifies an acyl-group to the sn-1 position of sn-glycerol 3-phosphate to form 1-acyl-sn-glycerol 3-phosphate (lysophosphatidic acid or LPA). Third, the enzyme 1-acyl-sn-glycerol-3-phosphate acyltransferase converts LPA into phosphatidic acid (PA or 1,2-diacyl-sn-glycerol 3-phosphate) by esterifying an acyl-group to the sn-2 position of the glycerol backbone. PA is then transferred to the inner mitochondrial membrane to continue cardiolipin synthesis. Fourth, magnesium-dependent phosphatidate cytidylyltransferase catalyzes the conversion of PA into CDP-diacylglycerol. Fifth, CDP-diacylglycerol--glycerol-3-phosphate 3-phosphatidyltransferase synthesizes phosphatidylglycerophosphate (PGP). Sixth, phosphatidylglycerophosphatase and protein-tyrosine phosphatase dephosphorylates PGP to form phosphatidylglycerol (PG). Last, cardiolipin synthase catalyzes the synthesis of cardiolipin by transferring a phosphatidyl group from a second CDP-diacylglycerol to PG. It requires a divalent metal cation cofactor.

References:
PMID 3027100, PMID 3755721, PMID 3015943, PMID 1721057, PMID 16682971, PMID 16141072